ecModel_batch (SysBioChalmers/EnzymeConstrained_humanModels): Propanoate metabolism
Organism: Homo sapiens
100 reactions and 35 genes.

1. (No1)
   2-oxobutyrate [mitochondria] + CoA [mitochondria] + NAD+ [mitochondria] + 4.8393e-07 prot_P09622 [extracellular] + 4.8393e-07 prot_P11182 [extracellular] + 4.8393e-07 prot_P12694 [extracellular] + 4.8393e-07 prot_P21953 [extracellular] => CO2 [mitochondria] + NADH [mitochondria] + propanoyl-CoA [mitochondria]
   Genes: BCKDHB and DLD and DBT and BCKDHA

2. (arm)
   FAD + propanoyl-CoA => pmet_HMR_3212  (mitochondria)
   Genes: ACAD10 or ACADM or ACADS or ACAD8 or ACAD9 or ACADSB or ACAD11

3. (No1)
   pmet_HMR_3212 [mitochondria] + 2.8637e-08 prot_Q6JQN1 [extracellular] => acrylyl-CoA [mitochondria] + FADH2 [mitochondria]
   Genes: ACAD10

4. (reversible) (arm)
   acrylyl-CoA + FADH2 => pmet_HMR_3212_REV  (mitochondria)
   Genes: ACAD10 or ACADM or ACADS or ACAD8 or ACAD9 or ACADSB or ACAD11

5. (reversible) (No1)
   2.8637e-08 prot_Q6JQN1 [extracellular] + pmet_HMR_3212_REV [mitochondria] => FAD [mitochondria] + propanoyl-CoA [mitochondria]
   Genes: ACAD10

6. (arm)
   AMP + PPi + propanoyl-CoA => pmet_HMR_3797  (mitochondria)
   Genes: ACSS3 or ACSS2 or ACSS1

7. (No1)
   2.9551e-08 prot_Q9H6R3 [extracellular] + pmet_HMR_3797 [mitochondria] => ATP [mitochondria] + CoA [mitochondria] + propanoate [mitochondria]
   Genes: ACSS3

8. (arm)
   ATP + H+ + propanoate => pmet_HMR_4460  (mitochondria)
   Genes: ACSS3 or ACSS2 or ACSS1

9. (No1)
   2.7612e-06 prot_Q9H6R3 [extracellular] + pmet_HMR_4460 [mitochondria] => PPi [mitochondria] + propinol adenylate [mitochondria]
   Genes: ACSS3

10. (reversible) (arm)
   PPi + propinol adenylate => pmet_HMR_4460_REV  (mitochondria)
   Genes: ACSS3 or ACSS2 or ACSS1

11. (reversible) (No1)
   2.9551e-08 prot_Q9H6R3 [extracellular] + pmet_HMR_4460_REV [mitochondria] => ATP [mitochondria] + H+ [mitochondria] + propanoate [mitochondria]
   Genes: ACSS3

12. (reversible) (arm)
   ATP + CoA + propanoate => pmet_HMR_3797_REV  (mitochondria)
   Genes: ACSS3 or ACSS2 or ACSS1

13. (reversible) (No1)
   1.917e-06 prot_Q9H6R3 [extracellular] + pmet_HMR_3797_REV [mitochondria] => AMP [mitochondria] + PPi [mitochondria] + propanoyl-CoA [mitochondria]
   Genes: ACSS3

14. Formation of 2-Methyl-3-Oxo-Valeryl Coa (No1)
   2 propanoyl-CoA [mitochondria] + 3.0864e-07 prot_P24752 [extracellular] => CoA [mitochondria] + 2-Methyl-3-Oxo-Valeryl Coenzyme A [mitochondria]
   Genes: ACAT1

15. Formation of 2-Methyl-3-Oxo-Valeryl Coa (reversible) (No1)
   CoA [mitochondria] + 2-Methyl-3-Oxo-Valeryl Coenzyme A [mitochondria] + 9.4162e-06 prot_P24752 [extracellular] => 2 propanoyl-CoA [mitochondria]
   Genes: ACAT1

16. (reversible) (No2)
   1.917e-06 prot_Q9NR19 [extracellular] + pmet_HMR_3797_REV [mitochondria] => AMP [mitochondria] + PPi [mitochondria] + propanoyl-CoA [mitochondria]
   Genes: ACSS2

17. (reversible) (No3)
   1.917e-06 prot_Q9NUB1 [extracellular] + pmet_HMR_3797_REV [mitochondria] => AMP [mitochondria] + PPi [mitochondria] + propanoyl-CoA [mitochondria]
   Genes: ACSS1

18. (reversible) (No2)
   2.9551e-08 prot_Q9NR19 [extracellular] + pmet_HMR_4460_REV [mitochondria] => ATP [mitochondria] + H+ [mitochondria] + propanoate [mitochondria]
   Genes: ACSS2

19. (reversible) (No3)
   2.9551e-08 prot_Q9NUB1 [extracellular] + pmet_HMR_4460_REV [mitochondria] => ATP [mitochondria] + H+ [mitochondria] + propanoate [mitochondria]
   Genes: ACSS1

20. (No2)
   2.7612e-06 prot_Q9NR19 [extracellular] + pmet_HMR_4460 [mitochondria] => PPi [mitochondria] + propinol adenylate [mitochondria]
   Genes: ACSS2

21. (No3)
   2.7612e-06 prot_Q9NUB1 [extracellular] + pmet_HMR_4460 [mitochondria] => PPi [mitochondria] + propinol adenylate [mitochondria]
   Genes: ACSS1

22. (No2)
   2.9551e-08 prot_Q9NR19 [extracellular] + pmet_HMR_3797 [mitochondria] => ATP [mitochondria] + CoA [mitochondria] + propanoate [mitochondria]
   Genes: ACSS2

23. (No3)
   2.9551e-08 prot_Q9NUB1 [extracellular] + pmet_HMR_3797 [mitochondria] => ATP [mitochondria] + CoA [mitochondria] + propanoate [mitochondria]
   Genes: ACSS1

24. (reversible) (No2)
   1.4468e-05 prot_P11310 [extracellular] + pmet_HMR_3212_REV [mitochondria] => FAD [mitochondria] + propanoyl-CoA [mitochondria]
   Genes: ACADM

25. (reversible) (No3)
   6.825e-06 prot_P16219 [extracellular] + pmet_HMR_3212_REV [mitochondria] => FAD [mitochondria] + propanoyl-CoA [mitochondria]
   Genes: ACADS

26. (reversible) (No4)
   2.8637e-08 prot_Q9UKU7 [extracellular] + pmet_HMR_3212_REV [mitochondria] => FAD [mitochondria] + propanoyl-CoA [mitochondria]
   Genes: ACAD8

27. (reversible) (No5)
   2.8637e-08 prot_Q9H845 [extracellular] + pmet_HMR_3212_REV [mitochondria] => FAD [mitochondria] + propanoyl-CoA [mitochondria]
   Genes: ACAD9

28. (reversible) (No6)
   6.825e-06 prot_P45954 [extracellular] + pmet_HMR_3212_REV [mitochondria] => FAD [mitochondria] + propanoyl-CoA [mitochondria]
   Genes: ACADSB

29. (reversible) (No7)
   2.8637e-08 prot_Q709F0 [extracellular] + pmet_HMR_3212_REV [mitochondria] => FAD [mitochondria] + propanoyl-CoA [mitochondria]
   Genes: ACAD11

30. (No2)
   pmet_HMR_3212 [mitochondria] + 1.4468e-05 prot_P11310 [extracellular] => acrylyl-CoA [mitochondria] + FADH2 [mitochondria]
   Genes: ACADM

31. (No3)
   pmet_HMR_3212 [mitochondria] + 6.825e-06 prot_P16219 [extracellular] => acrylyl-CoA [mitochondria] + FADH2 [mitochondria]
   Genes: ACADS

32. (No4)
   pmet_HMR_3212 [mitochondria] + 2.8637e-08 prot_Q9UKU7 [extracellular] => acrylyl-CoA [mitochondria] + FADH2 [mitochondria]
   Genes: ACAD8

33. (No5)
   pmet_HMR_3212 [mitochondria] + 2.8637e-08 prot_Q9H845 [extracellular] => acrylyl-CoA [mitochondria] + FADH2 [mitochondria]
   Genes: ACAD9

34. (No6)
   pmet_HMR_3212 [mitochondria] + 6.825e-06 prot_P45954 [extracellular] => acrylyl-CoA [mitochondria] + FADH2 [mitochondria]
   Genes: ACADSB

35. (No7)
   pmet_HMR_3212 [mitochondria] + 2.8637e-08 prot_Q709F0 [extracellular] => acrylyl-CoA [mitochondria] + FADH2 [mitochondria]
   Genes: ACAD11

36. (No1)
   H+ [cytosol] + malonyl-CoA [cytosol] + 2.0576e-06 prot_O95822 [extracellular] => acetyl-CoA [cytosol] + CO2 [cytosol]
   Genes: MLYCD

37. (No1)
   H+ [mitochondria] + malonyl-CoA [mitochondria] + 2.0576e-06 prot_O95822 [extracellular] => acetyl-CoA [mitochondria] + CO2 [mitochondria]
   Genes: MLYCD

38. (No1)
   H+ [peroxisome] + malonyl-CoA [peroxisome] + 2.0576e-06 prot_O95822 [extracellular] => acetyl-CoA [peroxisome] + CO2 [peroxisome]
   Genes: MLYCD

39. (arm)
   AMP + PPi + propanoyl-CoA => pmet_HMR_0153  (cytosol)
   Genes: ACSS3 or ACSS2 or ACSS1

40. (No1)
   2.9551e-08 prot_Q9H6R3 [extracellular] + pmet_HMR_0153 [cytosol] => ATP [cytosol] + CoA [cytosol] + propanoate [cytosol]
   Genes: ACSS3

41. (arm)
   ATP + H+ + propanoate => pmet_HMR_4459  (cytosol)
   Genes: ACSS3 or ACSS2 or ACSS1

42. (No1)
   2.7612e-06 prot_Q9H6R3 [extracellular] + pmet_HMR_4459 [cytosol] => PPi [cytosol] + propinol adenylate [cytosol]
   Genes: ACSS3

43. (reversible) (arm)
   CoA + propinol adenylate => pmet_HMR_4331_REV  (cytosol)
   Genes: ACSS3 or ACSS2 or ACSS1

44. (reversible) (No1)
   1.917e-06 prot_Q9H6R3 [extracellular] + pmet_HMR_4331_REV [cytosol] => AMP [cytosol] + H+ [cytosol] + propanoyl-CoA [cytosol]
   Genes: ACSS3

45. (arm)
   AMP + H+ + propanoyl-CoA => pmet_HMR_4331  (cytosol)
   Genes: ACSS3 or ACSS2 or ACSS1

46. (No1)
   2.9551e-08 prot_Q9H6R3 [extracellular] + pmet_HMR_4331 [cytosol] => CoA [cytosol] + propinol adenylate [cytosol]
   Genes: ACSS3

47. (reversible) (arm)
   PPi + propinol adenylate => pmet_HMR_4459_REV  (cytosol)
   Genes: ACSS3 or ACSS2 or ACSS1

48. (reversible) (No1)
   2.9551e-08 prot_Q9H6R3 [extracellular] + pmet_HMR_4459_REV [cytosol] => ATP [cytosol] + H+ [cytosol] + propanoate [cytosol]
   Genes: ACSS3

49. Acetate Coenzyme A Ligase (ADP-Forming) (No1)
   ATP [cytosol] + CoA [cytosol] + propanoate [cytosol] + 1.917e-06 prot_Q9NR19 [extracellular] => ADP [cytosol] + Pi [cytosol] + propanoyl-CoA [cytosol]
   Genes: ACSS2

50. (reversible) (arm)
   ATP + CoA + propanoate => pmet_HMR_0153_REV  (cytosol)
   Genes: ACSS3 or ACSS2 or ACSS1

51. (reversible) (No1)
   1.917e-06 prot_Q9H6R3 [extracellular] + pmet_HMR_0153_REV [cytosol] => AMP [cytosol] + PPi [cytosol] + propanoyl-CoA [cytosol]
   Genes: ACSS3

52. (reversible) (No2)
   1.917e-06 prot_Q9NR19 [extracellular] + pmet_HMR_0153_REV [cytosol] => AMP [cytosol] + PPi [cytosol] + propanoyl-CoA [cytosol]
   Genes: ACSS2

53. (reversible) (No3)
   1.917e-06 prot_Q9NUB1 [extracellular] + pmet_HMR_0153_REV [cytosol] => AMP [cytosol] + PPi [cytosol] + propanoyl-CoA [cytosol]
   Genes: ACSS1

54. (reversible) (No2)
   2.9551e-08 prot_Q9NR19 [extracellular] + pmet_HMR_4459_REV [cytosol] => ATP [cytosol] + H+ [cytosol] + propanoate [cytosol]
   Genes: ACSS2

55. (reversible) (No3)
   2.9551e-08 prot_Q9NUB1 [extracellular] + pmet_HMR_4459_REV [cytosol] => ATP [cytosol] + H+ [cytosol] + propanoate [cytosol]
   Genes: ACSS1

56. (No2)
   2.9551e-08 prot_Q9NR19 [extracellular] + pmet_HMR_4331 [cytosol] => CoA [cytosol] + propinol adenylate [cytosol]
   Genes: ACSS2

57. (No3)
   2.9551e-08 prot_Q9NUB1 [extracellular] + pmet_HMR_4331 [cytosol] => CoA [cytosol] + propinol adenylate [cytosol]
   Genes: ACSS1

58. (reversible) (No2)
   1.917e-06 prot_Q9NR19 [extracellular] + pmet_HMR_4331_REV [cytosol] => AMP [cytosol] + H+ [cytosol] + propanoyl-CoA [cytosol]
   Genes: ACSS2

59. (reversible) (No3)
   1.917e-06 prot_Q9NUB1 [extracellular] + pmet_HMR_4331_REV [cytosol] => AMP [cytosol] + H+ [cytosol] + propanoyl-CoA [cytosol]
   Genes: ACSS1

60. (No2)
   2.7612e-06 prot_Q9NR19 [extracellular] + pmet_HMR_4459 [cytosol] => PPi [cytosol] + propinol adenylate [cytosol]
   Genes: ACSS2

61. (No3)
   2.7612e-06 prot_Q9NUB1 [extracellular] + pmet_HMR_4459 [cytosol] => PPi [cytosol] + propinol adenylate [cytosol]
   Genes: ACSS1

62. (No2)
   2.9551e-08 prot_Q9NR19 [extracellular] + pmet_HMR_0153 [cytosol] => ATP [cytosol] + CoA [cytosol] + propanoate [cytosol]
   Genes: ACSS2

63. (No3)
   2.9551e-08 prot_Q9NUB1 [extracellular] + pmet_HMR_0153 [cytosol] => ATP [cytosol] + CoA [cytosol] + propanoate [cytosol]
   Genes: ACSS1

64. (No1)
   3-oxopropanoate [mitochondria] + CoA [mitochondria] + NAD+ [mitochondria] + 2.2046e-05 prot_Q02252 [extracellular] => acetyl-CoA [mitochondria] + CO2 [mitochondria] + NADH [mitochondria]
   Genes: ALDH6A1

65. (No1)
   hydracrylate [mitochondria] + NAD+ [mitochondria] + 7.8006e-07 prot_Q15392 [extracellular] => 3-oxopropanoate [mitochondria] + H+ [mitochondria] + NADH [mitochondria]
   Genes: DHCR24

66. (No1)
   3-hydroxypropionyl-CoA [mitochondria] + H2O [mitochondria] + 9.838e-07 prot_Q6NVY1 [extracellular] => CoA [mitochondria] + H+ [mitochondria] + hydracrylate [mitochondria]
   Genes: HIBCH

67. (arm)
   3-hydroxypropionyl-CoA + NADP+ => pmet_HMR_9804  (mitochondria)
   Genes: HSD3B7 or HTATIP2 or RDH10 or CBR4 or CTBP1 or RDH13 or BDH2 or HSD11B1L or SDR42E1 or WWOX or AKR1C1 or ADH5 or AKR1B10 or HSD17B11 or HSD17B8 or RDH14

68. (No1)
   pmet_HMR_9804 [mitochondria] + 0.0015753 prot_Q9H2F3 [extracellular] => H+ [mitochondria] + NADPH [mitochondria] + 3-oxopropionyl-CoA [mitochondria]
   Genes: HSD3B7

69. (reversible) (arm)
   H+ + NADPH + 3-oxopropionyl-CoA => pmet_HMR_9804_REV  (mitochondria)
   Genes: HSD3B7 or HTATIP2 or RDH10 or CBR4 or CTBP1 or RDH13 or BDH2 or HSD11B1L or SDR42E1 or WWOX or AKR1C1 or ADH5 or AKR1B10 or HSD17B11 or HSD17B8 or RDH14

70. (reversible) (No1)
   0.0015753 prot_Q9H2F3 [extracellular] + pmet_HMR_9804_REV [mitochondria] => 3-hydroxypropionyl-CoA [mitochondria] + NADP+ [mitochondria]
   Genes: HSD3B7

71. (reversible) (No2)
   1.5518e-06 prot_Q9BUP3 [extracellular] + pmet_HMR_9804_REV [mitochondria] => 3-hydroxypropionyl-CoA [mitochondria] + NADP+ [mitochondria]
   Genes: HTATIP2

72. (reversible) (No3)
   0.50505 prot_Q8IZV5 [extracellular] + pmet_HMR_9804_REV [mitochondria] => 3-hydroxypropionyl-CoA [mitochondria] + NADP+ [mitochondria]
   Genes: RDH10

73. (reversible) (No4)
   1.5518e-06 prot_Q8N4T8 [extracellular] + pmet_HMR_9804_REV [mitochondria] => 3-hydroxypropionyl-CoA [mitochondria] + NADP+ [mitochondria]
   Genes: CBR4

74. (reversible) (No5)
   1.5518e-06 prot_Q13363 [extracellular] + pmet_HMR_9804_REV [mitochondria] => 3-hydroxypropionyl-CoA [mitochondria] + NADP+ [mitochondria]
   Genes: CTBP1

75. (reversible) (No6)
   1.5518e-06 prot_Q8NBN7 [extracellular] + pmet_HMR_9804_REV [mitochondria] => 3-hydroxypropionyl-CoA [mitochondria] + NADP+ [mitochondria]
   Genes: RDH13

76. (reversible) (No7)
   0.00054825 prot_Q9BUT1 [extracellular] + pmet_HMR_9804_REV [mitochondria] => 3-hydroxypropionyl-CoA [mitochondria] + NADP+ [mitochondria]
   Genes: BDH2

77. (reversible) (No8)
   1.5518e-06 prot_Q7Z5J1 [extracellular] + pmet_HMR_9804_REV [mitochondria] => 3-hydroxypropionyl-CoA [mitochondria] + NADP+ [mitochondria]
   Genes: HSD11B1L

78. (reversible) (No9)
   1.5518e-06 prot_Q8WUS8 [extracellular] + pmet_HMR_9804_REV [mitochondria] => 3-hydroxypropionyl-CoA [mitochondria] + NADP+ [mitochondria]
   Genes: SDR42E1

79. (reversible) (No10)
   1.5518e-06 prot_Q9NZC7 [extracellular] + pmet_HMR_9804_REV [mitochondria] => 3-hydroxypropionyl-CoA [mitochondria] + NADP+ [mitochondria]
   Genes: WWOX

80. (reversible) (No11)
   0.00019425 prot_Q04828 [extracellular] + pmet_HMR_9804_REV [mitochondria] => 3-hydroxypropionyl-CoA [mitochondria] + NADP+ [mitochondria]
   Genes: AKR1C1

81. (reversible) (No12)
   5.7774e-08 prot_P11766 [extracellular] + pmet_HMR_9804_REV [mitochondria] => 3-hydroxypropionyl-CoA [mitochondria] + NADP+ [mitochondria]
   Genes: ADH5

82. (reversible) (No13)
   1.5518e-06 prot_O60218 [extracellular] + pmet_HMR_9804_REV [mitochondria] => 3-hydroxypropionyl-CoA [mitochondria] + NADP+ [mitochondria]
   Genes: AKR1B10

83. (reversible) (No14)
   4.7893e-05 prot_Q8NBQ5 [extracellular] + pmet_HMR_9804_REV [mitochondria] => 3-hydroxypropionyl-CoA [mitochondria] + NADP+ [mitochondria]
   Genes: HSD17B11

84. (reversible) (No15)
   4.7893e-05 prot_Q92506 [extracellular] + pmet_HMR_9804_REV [mitochondria] => 3-hydroxypropionyl-CoA [mitochondria] + NADP+ [mitochondria]
   Genes: HSD17B8

85. (reversible) (No16)
   1.5518e-06 prot_Q9HBH5 [extracellular] + pmet_HMR_9804_REV [mitochondria] => 3-hydroxypropionyl-CoA [mitochondria] + NADP+ [mitochondria]
   Genes: RDH14

86. (No2)
   pmet_HMR_9804 [mitochondria] + 1.1067e-06 prot_Q9BUP3 [extracellular] => H+ [mitochondria] + NADPH [mitochondria] + 3-oxopropionyl-CoA [mitochondria]
   Genes: HTATIP2

87. (No3)
   pmet_HMR_9804 [mitochondria] + 0.15432 prot_Q8IZV5 [extracellular] => H+ [mitochondria] + NADPH [mitochondria] + 3-oxopropionyl-CoA [mitochondria]
   Genes: RDH10

88. (No4)
   pmet_HMR_9804 [mitochondria] + 1.1067e-06 prot_Q8N4T8 [extracellular] => H+ [mitochondria] + NADPH [mitochondria] + 3-oxopropionyl-CoA [mitochondria]
   Genes: CBR4

89. (No5)
   pmet_HMR_9804 [mitochondria] + 1.1067e-06 prot_Q13363 [extracellular] => H+ [mitochondria] + NADPH [mitochondria] + 3-oxopropionyl-CoA [mitochondria]
   Genes: CTBP1

90. (No6)
   pmet_HMR_9804 [mitochondria] + 1.1067e-06 prot_Q8NBN7 [extracellular] => H+ [mitochondria] + NADPH [mitochondria] + 3-oxopropionyl-CoA [mitochondria]
   Genes: RDH13

91. (No7)
   pmet_HMR_9804 [mitochondria] + 0.00054825 prot_Q9BUT1 [extracellular] => H+ [mitochondria] + NADPH [mitochondria] + 3-oxopropionyl-CoA [mitochondria]
   Genes: BDH2

92. (No8)
   pmet_HMR_9804 [mitochondria] + 1.1067e-06 prot_Q7Z5J1 [extracellular] => H+ [mitochondria] + NADPH [mitochondria] + 3-oxopropionyl-CoA [mitochondria]
   Genes: HSD11B1L

93. (No9)
   pmet_HMR_9804 [mitochondria] + 1.1067e-06 prot_Q8WUS8 [extracellular] => H+ [mitochondria] + NADPH [mitochondria] + 3-oxopropionyl-CoA [mitochondria]
   Genes: SDR42E1

94. (No10)
   pmet_HMR_9804 [mitochondria] + 1.1067e-06 prot_Q9NZC7 [extracellular] => H+ [mitochondria] + NADPH [mitochondria] + 3-oxopropionyl-CoA [mitochondria]
   Genes: WWOX

95. (No11)
   pmet_HMR_9804 [mitochondria] + 0.00018275 prot_Q04828 [extracellular] => H+ [mitochondria] + NADPH [mitochondria] + 3-oxopropionyl-CoA [mitochondria]
   Genes: AKR1C1

96. (No12)
   9.812e-07 prot_P11766 [extracellular] + pmet_HMR_9804 [mitochondria] => H+ [mitochondria] + NADPH [mitochondria] + 3-oxopropionyl-CoA [mitochondria]
   Genes: ADH5

97. (No13)
   1.1067e-06 prot_O60218 [extracellular] + pmet_HMR_9804 [mitochondria] => H+ [mitochondria] + NADPH [mitochondria] + 3-oxopropionyl-CoA [mitochondria]
   Genes: AKR1B10

98. (No14)
   pmet_HMR_9804 [mitochondria] + 4.7893e-05 prot_Q8NBQ5 [extracellular] => H+ [mitochondria] + NADPH [mitochondria] + 3-oxopropionyl-CoA [mitochondria]
   Genes: HSD17B11

99. (No15)
   pmet_HMR_9804 [mitochondria] + 4.7893e-05 prot_Q92506 [extracellular] => H+ [mitochondria] + NADPH [mitochondria] + 3-oxopropionyl-CoA [mitochondria]
   Genes: HSD17B8

100. (No16)
   pmet_HMR_9804 [mitochondria] + 1.1067e-06 prot_Q9HBH5 [extracellular] => H+ [mitochondria] + NADPH [mitochondria] + 3-oxopropionyl-CoA [mitochondria]
   Genes: RDH14

Genes: ACSS3, ACSS2, ACSS1, ACAD10, ACADM, ACADS, ACAD8, ACAD9, ACADSB, ACAD11, BCKDHB, DLD, DBT, BCKDHA, MLYCD, ALDH6A1, DHCR24, HIBCH, HSD3B7, HTATIP2, RDH10, CBR4, CTBP1, RDH13, BDH2, HSD11B1L, SDR42E1, WWOX, AKR1C1, ADH5, AKR1B10, HSD17B11, HSD17B8, RDH14, ACAT1